A KEGG organism pathway
Organism: Rickettsia typhi TH1527 (Prokaryotes > Bacteria > Alphaproteobacteria > Rickettsia)
Projected from a reference pathway through KEGG orthologs, so not all of it need apply to this organism.

[Reactions]
* Ammonia => L-Glutamine. ATP + L-Glutamate + Ammonia <=> ADP + Orthophosphate + L-Glutamine (R00253, EC 6.3.1.2). Catalysed by glutamine synthetase: RTTH1527_02350.
* L-Glutamate <=> Ammonia. L-Glutamate + NAD+ + H2O <=> 2-Oxoglutarate + Ammonia + NADH + H+ (R00243, EC 1.4.1.2). Catalysed by glutamate dehydrogenase: RTTH1527_03580.
* 2-Oxoglutarate => L-Glutamate. L-Aspartate + 2-Oxoglutarate <=> Oxaloacetate + L-Glutamate (R00355, EC 2.6.1.1). Catalysed by aspartate aminotransferase: RTTH1527_00215.

This pathway is Arginine biosynthesis - Rickettsia typhi TH1527.
KEGG pathway rtt00220
Class: Metabolism > Amino acid metabolism
